AGORA2 Streptococcus pneumoniae 2071004: Hyaluronan metabolism
Organism: Streptococcus pneumoniae 2071004
3 reactions.

1. beta-glucuronidase, hyaluronan degradation (GLCAASE8e), EC 3.2.1.31
   H2O + hyaluronan -> D-glucuronate + hyaluronan degradation product 1  (extracellular space)

2. beta-N-acetylhexosaminidase, hyaluronan degradation (NACHEX27e), EC 3.2.1.52
   H2O + hyaluronan degradation product 1 -> N-acetyl-D-glucosamine + hyaluronan biosynthesis, precursor 1  (extracellular space)

3. beta-glucuronidase, hyaluronan degradation (GLCAASE9e), EC 3.2.1.31
   2 H2O + hyaluronan biosynthesis, precursor 1 -> N-acetyl-D-glucosamine + D-glucuronate  (extracellular space)